AGORA2 Escherichia coli KTE47: Vitamin B12 metabolism
Organism: Escherichia coli KTE47
21 reactions and 15 genes.

1. adenosylcobinamide-phosphate synthase (ADCPS1), EC 6.3.1.10
   adenosyl-cobyric acid + 1-Aminopropan-2-ol + ATP -> Adenosyl cobinamide + ADP + H+ + phosphate  (cytosol)
   Genes: 1182654.3.1575.peg

2. Adenosyl cobinamide kinase (ADOCBIK), EC 2.7.1.156
   Adenosyl cobinamide + ATP -> Adenosyl cobinamide phosphate + ADP + H+  (cytosol)
   Genes: A1S3_RS10710 or (A1S3_RS20760 or WP_000951865.1)

3. Adenosyl cobinamide phosphate guanyltransferase (ACBIPGT), EC 2.7.1.156
   Adenosyl cobinamide phosphate + GTP + H+ -> Adenosine-GDP-cobinamide + Diphosphate  (cytosol)
   Genes: 1182654.3.2541_35.peg

4. Adenosylcobalamin 5-phosphate synthase (ADOCBLS), EC 3.1.3.73
   Adenosine-GDP-cobinamide + N1-(alpha-D-ribosyl)-5,6-dimethylbenzimidazole -> Adenosylcobalamin + GMP + H+  (cytosol)
   Genes: 1182654.3.2540_37.peg

5. cob(I)alamin adenosyltransferase (CBLAT), EC 2.5.1.17
   ATP + Cob(I)alamin + H+ <-> Adenosylcobalamin + triphosphate(5-)  (cytosol)

6. Cobinamide adenyltransferase (CBIAT), EC 2.5.1.17
   ATP + Cobinamide + H+ <-> Adenosyl cobinamide + triphosphate(5-)  (cytosol)
   Genes: A1S3_RS14185

7. Adenosyl cobinamide kinase (GTP) (ADOCBIK2), EC 2.7.1.156
   Adenosyl cobinamide + GTP -> Adenosyl cobinamide phosphate + GDP + H+  (cytosol)
   Genes: A1S3_RS10710 or (A1S3_RS20760 or WP_000951865.1)

8. adenosylcobinamide-phosphate synthase (ADCPS2), EC 6.3.1.10
   adenosyl-cobyric acid + D-1-Aminopropan-2-ol O-phosphate + ATP -> Adenosyl cobinamide phosphate + ADP + H+ + phosphate  (cytosol)
   Genes: 1182654.3.1575.peg

9. NADH cobIIalamin oxidoreductase (CBL2D), EC 1.16.1.4
   2 Cob(I)alamin + H+ + NAD+ <-> 2 Cob(II)alamin + NADH  (cytosol)
   Genes: A1S3_RS10615

10. precorrin-4 C11-methyltransferase (CPC4MT), EC 2.1.1.133
   S-Adenosyl-L-methionine + cobalt-precorrin 4 -> S-Adenosyl-L-homocysteine + cobalt-precorrin 5 + H+  (cytosol)

11. S adenosyl L methionine precorrin 1 C methyltransferase (P1CM)
   S-Adenosyl-L-methionine + Precorrin 1 <-> S-Adenosyl-L-homocysteine + dihydrosirohydrochlorin  (cytosol)
   Genes: A1S3_RS03890

12. S adenosyl L methionine uroporphyrinogen III C methyltransferase (UPP3MT3)
   S-Adenosyl-L-methionine + Uroporphyrinogen III <-> S-Adenosyl-L-homocysteine + H+ + Precorrin 1  (cytosol)
   Genes: A1S3_RS03890

13. sirohydrochlorin dehydrogenase (NAD) (SHCHD2), EC 1.3.1.76, 2.1.1.107
   dihydrosirohydrochlorin + NAD+ -> H+ + NADH + sirohydrochlorin  (cytosol)
   Genes: 1182654.3.3965_1_2.peg or 1182654.3.3965_1_2.peg

14. sirohydrochlorin ferrochelatase (SHCHF), EC 2.1.1.107, 1.3.1.76, 4.99.1.4
   Fe2+ + sirohydrochlorin -> 3 H+ + Siroheme  (cytosol)
   Genes: A1S3_RS03890

15. precorrin-5 C1-methyltransferase (CPC5MT), EC 2.1.1.-
   S-Adenosyl-L-methionine + cobalt-precorrin 5 + H2O -> Acetaldehyde + S-Adenosyl-L-homocysteine + cobalt-precorrin 6 + H+  (cytosol)

16. Oxygen Independent coproporphyrinogen-III oxidase (CPPPGO2), EC 1.3.99.22
   2 S-Adenosyl-L-methionine + Coproporphyrinogen III -> 2 CO2 + 2 5-Deoxyadenosine + 2 L-methionine + Protoporphyrinogen IX  (cytosol)
   Genes: A1S3_RS00740

17. protoporphyrinogen oxidase (anaerobic) (PPPGO3), EC 1.3.3.4
   3 Fumarate + Protoporphyrinogen IX -> Protoporphyrin + 3 Succinate  (cytosol)
   Genes: A1S3_RS01435

18. cob(II)yrinic acid a,c-diamide reductase (CYRDAR), EC 1.16.8.1
   2 Cob(II)yrinate a,c diamide + NADH -> 2 Cob(I)yrinate a,c diamide + H+ + NAD+  (cytosol)

19. cob(I)yrinic acid a,c-diamide adenosyltransferase (CYRDAAT), EC 2.5.1.17
   ATP + Cob(I)yrinate a,c diamide + H+ -> Adenosyl cobyrinate diamide + triphosphate(5-)  (cytosol)
   Genes: 1182654.3.1785_29.peg or 1182654.3.2558_30.peg

20. L threonine kinase (LTHRK), EC 2.7.1.177
   ATP + L-threonine -> ADP + H+ + L-Threonine O-3-phosphate  (cytosol)

21. alpha-ribazole 5-phosphate phosphatase (RZ5PP), EC 3.1.3.-
   N1-(5-Phospho-alpha-D-ribosyl)-5,6-dimethylbenzimidazole + H2O -> phosphate + N1-(alpha-D-ribosyl)-5,6-dimethylbenzimidazole  (cytosol)
   Genes: A1S3_RS17780